One subsystem of AGORA2 Staphylococcus aureus subsp aureus TCH60, a genome-scale metabolic model of Staphylococcus aureus subsp aureus TCH60, version 2.01: 4 reactions and 5 genes.

- L-alanine + proton + Pimeloyl-CoA <=> 8-Amino-7-oxononanoate + Carbon dioxide + Coenzyme A in the cytosol. 8-amino-7-oxononanoate synthase (EC 2.3.1.47), no gene assigned.
- 8-Amino-7-oxononanoate + S-Adenosyl-L-methionine <=> S-Adenosyl-4-methylthio-2-oxobutanoate + 7,8-Diaminononanoate in the cytosol. adenosylmethionine-8-amino-7-oxononanoate transaminase (EC 2.6.1.62), encoded by 548473.6.742.peg.
- Holocarboxylase (biotin covalent bound to Lys residue of apoC) + ATP + Bicarbonate => ADP + Carboxybiotin-carboxyl-carrier protein + proton + hydrogenphosphate in the cytosol. biotin-carboxyl-carrier-protein:carbon-dioxide ligase (ADP-forming), encoded by HMPREF0772_RS08655 and HMPREF0772_RS08650 and unknown gene and HMPREF0772_RS09355.
- S-Adenosyl-L-methionine + Dethiobiotin + Sulfur => Biotin + 5-Deoxyadenosine + proton + L-methionine in the cytosol. Biotin synthase (EC 2.8.1.6), encoded by 548473.6.743.peg.

Subsystem: Biotin metabolism